A KEGG organism pathway
Organism: Clostridium sp. OS1-26 (Prokaryotes > Bacteria > Clostridia > Clostridium)
Derived from the reference map by orthology, which does not show that the pathway is active here.
Only part of this genome's gene assignments is listed here.

## Reactions
* Nitrogen => Ammonia. 16 ATP + Nitrogen + 8 Reduced ferredoxin + 8 H+ + 16 H2O <=> 16 Orthophosphate + 16 ADP + 8 Oxidized ferredoxin + 2 Ammonia + Hydrogen (R05185, EC 1.18.6.1). Catalysed by nitrogenase iron protein NifH: nifH (RCG18_14350).
* L-Glutamate <=> Ammonia. L-Glutamate + NADP+ + H2O <=> 2-Oxoglutarate + Ammonia + NADPH + H+ (R00248, EC 1.4.1.4). Catalysed by glutamate dehydrogenase (NADP+): gdhA (RCG18_25435), gdhA (RCG18_27920).
* Hydroxylamine => Ammonia. Ammonia + NAD+ + H2O <=> Hydroxylamine + NADH + H+ (R00143, EC 1.7.99.1). Catalysed by hydroxylamine reductase: hcp (RCG18_04270), hcp (RCG18_10270), hcp (RCG18_27435).
* Nitrile => Ammonia. Nitrile + 2 H2O <=> Carboxylate + Ammonia (R00540, EC 3.5.5.1). Catalysed by nitrilase: RCG18_09825.

Name of this pathway: Nitrogen metabolism - Clostridium sp. OS1-26
KEGG pathway cloo00910
Class: Metabolism > Energy metabolism
